De Novo Triacylglycerol Biosynthesis TG(i-20:0/13:0/18:0) (SMP0107329, PW108370)

Organism: Rattus norvegicus
Category: Metabolite Pathway / Metabolic

Description:
A triglyceride (TG, triacylglycerol, TAG, or triacylglyceride) is an ester derived from glycerol and three fatty acids. Triglycerides are the main constituents of body fat in humans and other animals, as well as vegetable fat. They are also present in the blood to enable the bidirectional transference of adipose fat and blood glucose from the liver, and are a major component of human skin oils (Wikipedia). De novo biosynthesis of triglycerides is also known as the phosphatidic acid pathway, and it is mainly associated with the liver and adipose tissue. All membrane-localized enzymes are coloured dark green in the image. First, dihydroxyacetone phosphate (or glycerone phosphate) from glycolysis is used by the cytosolic enzyme glycerol-3-phosphate dehydrogenase [NAD(+)] to synthesize sn-glycerol 3-phosphate. Second, the mitochondrial outer membrane enzyme glycerol-3-phosphate acyltransferase esterifies an acyl-group to the sn-1 position of sn-glycerol 3-phosphate to form 1-acyl-sn-glycerol 3-phosphate (lysophosphatidic acid or LPA). The next three steps are localized to the endoplasmic reticulum membrane. The enzyme 1-acyl-sn-glycerol-3-phosphate acyltransferase converts LPA into phosphatidic acid (1,2-diacyl-sn-glycerol 3-phosphate) by esterifying an acyl-group to the sn-2 position of the glycerol backbone. Next, magnesium-dependent phosphatidate phosphatase catalyzes the conversion of phosphatidic acid into diacylglycerol. Last, the enzyme diacylglycerol O-acyltransferase synthesizes triacylglycerol from diacylglycerol and a fatty acyl-CoA.

Reactions and transport:
1. NADH + Dihydroxyacetone phosphate + Hydrogen Ion => NAD + Glycerol 3-phosphate; catalyst: Glycerol-3-phosphate dehydrogenase [NAD(+)], cytoplasmic (Gpd1l)
2. Isoeicosanoyl-CoA + Glycerol 3-phosphate => Coenzyme A + LPA(i-20:0/0:0); catalyst: Glycerol-3-phosphate acyltransferase 2, mitochondrial (Gpat2)
3. Transport: LPA(i-20:0/0:0) [Mitochondrial Outer Membrane] => LPA(i-20:0/0:0) [Endoplasmic Reticulum Membrane]
4. LPA(i-20:0/0:0) + Tridecanoyl-CoA => Coenzyme A + PA(i-20:0/13:0); catalyst: 1-acylglycerol-3-phosphate O-acyltransferase 1
5. Water + PA(i-20:0/13:0) => DG(i-20:0/13:0/0:0) + Phosphate; catalyst: Lipin 2
6. Stearoyl-CoA + DG(i-20:0/13:0/0:0) => Coenzyme A + TG(i-20:0/13:0/18:0); catalyst: Diacylglycerol O-acyltransferase (Dgat1)

Linked pathways:
Glycolysis via Dihydroxyacetone phosphate

Proteins:
Glycerol-3-phosphate dehydrogenase [NAD(+)] (Gpd1l, D3ZAP9); Glycerol-3-phosphate acyltransferase 2, mitochondrial (Gpat2, D3ZI76); 1-acylglycerol-3-phosphate O-acyltransferase 1; Lipin 2; Diacylglycerol O-acyltransferase 1 (Dgat1, Q9ERM3)

Metabolites:
Coenzyme A; DG(i-20:0/13:0/0:0); Dihydroxyacetone phosphate; Glycerol 3-phosphate; Hydrogen Ion; Isoeicosanoyl-CoA; LPA(i-20:0/0:0); NAD; NADH; PA(i-20:0/13:0); Phosphate; Stearoyl-CoA; TG(i-20:0/13:0/18:0); Tridecanoyl-CoA; Water

References:
PMID 15057822, PMID 22673903